One subsystem of Path2Models BMID000000140636, a genome-scale metabolic model of Bacteroides vulgatus (strain ATCC 8482 / DSM 1447 / NCTC 11154): 3 reactions and 12 genes.
The model assigns no subsystems; reactions are grouped by the KEGG pathway of their KEGG reaction, so a group may be only a fragment of its pathway. Arrows are two-way because the pipeline did not curate directions.

- diphosphate(3-) + AMP + palmitoyl-CoA ⇌ palmitate + CoA + ATP in the intracellular. Palmitate:CoA ligase (AMP-forming) (EC 6.2.1.12, 6.2.1.3), encoded by BVU_RS00045 or BVU_RS07510 or BVU_RS19410 or MetaCyc_GH96_9_MONOMER or MetaCyc_GH96_1481_MONOMER or MetaCyc_GH96_3019_MONOMER or MetaCyc_GH96_3860_MONOMER.
- H(+) + NADH(2-) + aldehyde ⇌ NAD(+) + a primary alcohol in the intracellular. primary_alcohol:NAD+ oxidoreductase (EC 1.1.1.1, 1.1.1.71), encoded by BVU_RS03850 or MetaCyc_GH96_200_MONOMER or MetaCyc_GH96_757_MONOMER or MetaCyc_GH96_3760_MONOMER.
- H2O + aldehyde + NAD(+) ⇌ 2 H(+) + NADH(2-) + fatty acid anion in the intracellular. Aldehyde:NAD+ oxidoreductase (EC 1.2.1.3, 1.2.1.5), encoded by MetaCyc_GH96_1786_MONOMER.

Genes: BVU_RS03850, MetaCyc_GH96_200_MONOMER, MetaCyc_GH96_757_MONOMER, MetaCyc_GH96_3760_MONOMER, BVU_RS00045, BVU_RS07510, BVU_RS19410, MetaCyc_GH96_9_MONOMER, MetaCyc_GH96_1481_MONOMER, MetaCyc_GH96_3019_MONOMER, MetaCyc_GH96_3860_MONOMER, MetaCyc_GH96_1786_MONOMER

Subsystem: Fatty acid degradation